Cardiolipin Biosynthesis CL(i-15:0/i-16:0/i-16:0/a-17:0) (PW604447)

Organism: Bos taurus
Category: Metabolic
Propagated by homology from PW465957

Summary:
Cardiolipin (CL) is an important component of the inner mitochondrial membrane where it constitutes about 20% of the total lipid composition. It is essential for the optimal function of numerous enzymes that are involved in mitochondrial energy metabolism (Wikipedia). Cardiolipin biosynthesis occurs mainly in the mitochondria, but there also exists an alternative synthesis route for CDP-diacylglycerol that takes place in the endoplasmic reticulum. This second route may supplement this pathway. All membrane-localized enzymes are coloured dark green in the image. First, dihydroxyacetone phosphate (or glycerone phosphate) from glycolysis is used by the cytosolic enzyme glycerol-3-phosphate dehydrogenase [NAD(+)] to synthesize sn-glycerol 3-phosphate. Second, the mitochondrial outer membrane enzyme glycerol-3-phosphate acyltransferase esterifies an acyl-group to the sn-1 position of sn-glycerol 3-phosphate to form 1-acyl-sn-glycerol 3-phosphate (lysophosphatidic acid or LPA). Third, the enzyme 1-acyl-sn-glycerol-3-phosphate acyltransferase converts LPA into phosphatidic acid (PA or 1,2-diacyl-sn-glycerol 3-phosphate) by esterifying an acyl-group to the sn-2 position of the glycerol backbone. PA is then transferred to the inner mitochondrial membrane to continue cardiolipin synthesis. Fourth, magnesium-dependent phosphatidate cytidylyltransferase catalyzes the conversion of PA into CDP-diacylglycerol. Fifth, CDP-diacylglycerol--glycerol-3-phosphate 3-phosphatidyltransferase synthesizes phosphatidylglycerophosphate (PGP). Sixth, phosphatidylglycerophosphatase and protein-tyrosine phosphatase dephosphorylates PGP to form phosphatidylglycerol (PG). Last, cardiolipin synthase catalyzes the synthesis of cardiolipin by transferring a phosphatidyl group from a second CDP-diacylglycerol to PG. It requires a divalent metal cation cofactor.

Proteins:
Glycerol-3-phosphate dehydrogenase [NAD(+)], cytoplasmic (GPD1, Q5EA88); Glycerol-3-phosphate dehydrogenase [NAD(+)], cytoplasmic (GPD1, Q2HJE6); Phosphatidate cytidylyltransferase 2 (CDS2, A0JNC1); CDP-diacylglycerol--glycerol-3-phosphate 3-phosphatidyltransferase, mitochondrial (PGS1, Q2KJ28); Glycerol-3-phosphate acyltransferase; 1-Acyl-sn-glycerol-3-phosphate acyltransferase epsilon; Phosphatidylglycerophosphatase and protein-tyrosine phosphatase 1; Cardiolipin synthase

Genes in the diagram:
GPAM, AGPAT4, PTPMT1, CRLS1

Metabolites:
CDP-DG(i-15:0/i-16:0); CDP-DG(i-16:0/a-17:0); Coenzyme A; Cytidine monophosphate; Cytidine triphosphate; Dihydroxyacetone phosphate; Glycerol 3-phosphate; Hydrogen Ion; Isohexadecanoyl-CoA; Isopentadecanoyl-CoA; LysoPA(i-15:0/0:0); NAD; NADH; PG(16:0/16:0); Phosphate; Pyrophosphate; Water

Reactions among these elements:
1. Dihydroxyacetone phosphate + NADH => Glycerol 3-phosphate + NAD; enzyme: Glycerol-3-phosphate dehydrogenase [NAD(+)], cytoplasmic (GPD1)
2. Isopentadecanoyl-CoA + Glycerol 3-phosphate => Coenzyme A + LysoPA(i-15:0/0:0); enzyme: Glycerol-3-phosphate acyltransferase